Pathway: Fructose and mannose metabolism - Paenibacillus polymyxa M1
KEGG pathway ppo00051
Organism: Paenibacillus polymyxa M1 (Prokaryotes > Bacteria > Bacilli > Paenibacillus)
Genes are placed on KEGG's reference pathway by orthology. The organism may not use every step.
Class: Metabolism > Carbohydrate metabolism

GDP-L-Fuc biosynthesis, GDP-Man => GDP-L-Fuc (module M01016, complete in this genome):
(1) GDP-mannose => GDP-4-dehydro-6-deoxy-D-mannose. GDP-mannose <=> GDP-4-dehydro-6-deoxy-D-mannose + H2O (R00888, EC 4.2.1.47). Catalysed by GDPmannose 4,6-dehydratase: gmd (PPM_1115).
(2) GDP-4-dehydro-6-deoxy-D-mannose => GDP-L-fucose. GDP-L-fucose + NADP+ <=> GDP-4-dehydro-6-deoxy-D-mannose + NADPH + H+ (R05692, EC 1.1.1.271). Catalysed by GDP-L-fucose synthase: wcaG (PPM_1114).

GDP-Man biosynthesis, Fru-6P => GDP-Man (module M01000, partly present):
(1) D-Fructose 6-phosphate <=> D-Mannose 6-phosphate. D-Mannose 6-phosphate <=> D-Fructose 6-phosphate (R00772, EC 5.3.1.8). Catalysed by mannose-6-phosphate isomerase: manA1 (PPM_1325).
(2) D-Mannose 6-phosphate <=> D-Mannose 1-phosphate. Reaction R01818. No gene is listed for this step.
(3) D-Mannose 1-phosphate => GDP-mannose. GTP + D-Mannose 1-phosphate <=> Diphosphate + GDP-mannose (R00885, EC 2.7.7.13). Catalysed by mannose-1-phosphate guanylyltransferase: manC1 (PPM_1106), manC3 (PPM_2201), manC5 (PPM_3935).

Further reactions:
- D-Fructose => D-Fructose 6-phosphate. ATP + D-Fructose <=> ADP + D-Fructose 6-phosphate (R00760, EC 2.7.1.4). Catalysed by fructokinase: ydhR (PPM_1372).
- D-Fructose 6-phosphate => D-Fructose 1,6-bisphosphate. ATP + D-Fructose 6-phosphate <=> ADP + D-Fructose 1,6-bisphosphate (R00756, EC 2.7.1.11). Catalysed by 6-phosphofructokinase 1: pfk (PPM_1703).
- D-Fructose 1,6-bisphosphate => D-Fructose 6-phosphate. D-Fructose 1,6-bisphosphate + H2O <=> D-Fructose 6-phosphate + Orthophosphate (R00762, EC 3.1.3.11). Catalysed by fructose-1,6-bisphosphatase II: fbp (PPM_2179).
- D-Fructose 1,6-bisphosphate <=> D-Glyceraldehyde 3-phosphate. D-Fructose 1,6-bisphosphate <=> Glycerone phosphate + D-Glyceraldehyde 3-phosphate (R01068, EC 4.1.2.13). Catalysed by fructose-bisphosphate aldolase, class II: fbaA (PPM_0133).
- D-Glyceraldehyde 3-phosphate <=> Glycerone phosphate (R01015, EC 5.3.1.1). Catalysed by triosephosphate isomerase (TIM): tpi (PPM_0172).
- D-Fructose 1-phosphate <=> Glycerone phosphate + D-Glyceraldehyde (R02568, EC 4.1.2.13). Catalysed by fructose-bisphosphate aldolase, class II: fbaA.
- D-Fructose 1-phosphate => D-Fructose 1,6-bisphosphate. ATP + D-Fructose 1-phosphate <=> ADP + D-Fructose 1,6-bisphosphate (R13203, EC 2.7.1.56). Catalysed by 1-phosphofructokinase: fruB (PPM_1604).
- D-Fructose => D-Fructose 1-phosphate. Protein N(pi)-phospho-L-histidine + D-Fructose <=> Protein histidine + D-Fructose 1-phosphate (R03232, EC 2.7.1.202). Catalysed by fructose PTS system EIIBC or EIIC component: fruA (PPM_1605).
- D-Mannose => D-Mannose 6-phosphate. Protein N(pi)-phospho-L-histidine + D-Mannose <=> Protein histidine + D-Mannose 6-phosphate (R02630, EC 2.7.1.191). Catalysed by mannose PTS system EIIA component: manX1 (PPM_0443); mannose PTS system EIIAB component: manX3 (PPM_0444); mannose PTS system EIIC component: sorA (PPM_0445); mannose PTS system EIID component: manZ (PPM_0446); mannose PTS system EIIBCA component: manP (PPM_4972).
- 1,4-beta-D-Mannan => D-Mannose. 1,4-beta-D-Mannan + (n-1) H2O <=> n D-Mannose (R01332, EC 3.2.1.78). Catalysed by mannan endo-1,4-beta-mannosidase: ydhT1 (PPM_0459), maNB (PPM_0557), manA3 (PPM_0613), celN (PPM_2466), ydhT3 (PPM_3238).
- Fructan => D-Fructose. Fructan(n+1) + H2O <=> D-Fructose + Fructan(n) (R00879, EC 3.2.1.80). Catalysed by fructan beta-fructosidase: sacC1 (PPM_0969), scrB1 (PPM_2437), sacC5 (PPM_2439).
- L-Rhamnose <=> L-Rhamnulose (R02437, EC 5.3.1.14). Catalysed by L-rhamnose isomerase: rhaA (PPM_4915); L-rhamnose isomerase / sugar isomerase: xylA1 (PPM_2160).
- L-Rhamnulose => L-Rhamnulose 1-phosphate. ATP + L-Rhamnulose <=> ADP + L-Rhamnulose 1-phosphate (R03014, EC 2.7.1.5). Catalysed by rhamnulokinase: yulC (PPM_2161), rhaB (PPM_4914).
- L-Rhamnulose 1-phosphate => (S)-Lactaldehyde + Glycerone phosphate. L-Rhamnulose 1-phosphate <=> Glycerone phosphate + (S)-Lactaldehyde (R02263, EC 4.1.2.19). Catalysed by rhamnulose-1-phosphate aldolase: rhaD (PPM_4916).
- D-Sorbitol <=> D-Fructose. D-Sorbitol + NAD+ <=> D-Fructose + NADH + H+ (R00875, EC 1.1.1.14). Catalysed by L-iditol 2-dehydrogenase: gutB (PPM_2326).
- alpha-D-Glucose <=> D-Fructose (R00878, EC 5.3.1.5). Catalysed by xylose isomerase: xylA3 (PPM_4272).
- D-Mannitol 1-phosphate <=> D-Fructose 6-phosphate. D-Mannitol 1-phosphate + NAD+ <=> D-Fructose 6-phosphate + NADH + H+ (R00758, EC 1.1.1.17). Catalysed by mannitol-1-phosphate 5-dehydrogenase: mtlD (PPM_3787).
- Mannitol => D-Mannitol 1-phosphate. Protein N(pi)-phospho-L-histidine + Mannitol <=> Protein histidine + D-Mannitol 1-phosphate (R02704, EC 2.7.1.197). Catalysed by mannitol PTS system EIIA component: mtlA1 (PPM_3788); mannitol PTS system EIICBA or EIICB component: mtlA3 (PPM_3790).

Modules complete in this genome:
- GDP-L-Fuc biosynthesis, GDP-Man => GDP-L-Fuc (M01016)
